yh2_transposed_filled_constrained (YahyaFarooqi/AntiGEM): Fatty Acid Degradation
Organism: Bacillus subtilis subsp. subtilis str. 168
5 reactions and 9 genes.
The model file names no subsystems; reactions are grouped by the subsystem or pathway that their identifiers have in BiGG, VMH, KEGG or MetaCyc, so a group may be only a fragment of its pathway.

1. Acyl-CoA dehydrogenase (hexanoyl-CoA) (ACOAD2), EC 1.3.1.44
   H+ + Trans-Hex-2-enoyl-CoA + NADH ⇌ Hexanoyl-CoA (n-C6:0CoA) + NAD+  (cytosol)
   Genes: acdA or mmgC

2. Acyl-CoA dehydrogenase (butanoyl-CoA) (ACOAD1), EC 1.3.1.44, 1.3.99.2, 1.3.1.9
   Crotonoyl-CoA + H+ + NADH ⇌ Butanoyl-CoA + NAD+  (cytosol)
   Genes: fadE or mmgC or acdA or ldeJ or ydbM

3. Acyl-CoA dehydrogenase (octanoyl-CoA) (ACOAD3), EC 1.3.99.3
   NAD+ + Octanoyl-CoA (n-C8:0CoA) ⇌ H+ + NADH + Trans-Oct-2-enoyl-CoA  (cytosol)
   Genes: mmgC or acdA

4. Acyl-CoA dehydrogenase (tetradecanoyl-CoA) (ACOAD6), EC 1.3.99.3
   NAD+ + Tetradecanoyl-CoA (n-C14:0CoA) ⇌ H+ + NADH + Trans-Tetradec-2-enoyl-CoA  (cytosol)
   Genes: acdA or mmgC

5. Fatty acid  CoA ligase  octadecanoate (FACOAL180_2), EC 6.2.1.3
   ATP + CoA + Octadecanoate (n-C18:0) ⇌ AMP + Diphosphate + Stearyl CoA n C180CoA  (cytosol)
   Genes: lcfB or yhfT or ldeI or lcfA

Genes: acdA, mmgC, fadE, ldeJ, ydbM, lcfB, yhfT, ldeI, lcfA